Phenylobacterium-zucineum (paromita98/RECONSTRUCTION-OF-GENOME-SCALE-METABOLIC-MODEL): 4,5-dichlorocatechol degradation
Organism: Phenylobacterium zucineum
3 reactions and 6 genes.

reaction | equation | compartment | EC | gene rule | PMID
rxn02141_c0: 3-oxoadipate:NAD+ oxidoreductase | H+ + NADH + Maleylacetate → NAD + 3-Oxoadipate | cytosol | 1.3.1.32 | NC_011144_1_1842052_1843425 or NC_011144_1_202671_204122 or NC_011144_1_2230139_2228661 or NC_011144_1_2233735_2232314 or NC_011144_1_2827533_2826115 or NC_011144_1_3263137_3261725 | -
rxn02142_c0: 3-oxoadipate:NADP+ oxidoreductase | H+ + NADPH + Maleylacetate → NADP + 3-Oxoadipate | cytosol | 1.3.1.32 | NC_011144_1_1842052_1843425 or NC_011144_1_202671_204122 or NC_011144_1_2230139_2228661 or NC_011144_1_2233735_2232314 or NC_011144_1_2827533_2826115 or NC_011144_1_3263137_3261725 | -
rxn16086_c0: maleylacetate reductase | H+ + NADH + 5-Methylmaleylacetate → NAD + 2-Methyl-3-oxoadipate | cytosol | 1.3.1.32 | NC_011144_1_1842052_1843425 or NC_011144_1_202671_204122 or NC_011144_1_2230139_2228661 or NC_011144_1_2233735_2232314 or NC_011144_1_2827533_2826115 or NC_011144_1_3263137_3261725 | -